R_intestinalis_L182 (cumbof/muODE): D-galactose degradation I (Leloir pathway)
Organism: an organism or community that the file does not name
14 reactions and 9 genes.

- UDP-glucose <=> UDP-galactose in the cytosol. UDPglucose 4-epimerase (EC 5.1.3.2), encoded by LR027880_1_2095 or LR027880_1_3649.
- UDP-glucose + D-Galactose 1-phosphate <=> Glucose-1-phosphate + UDP-galactose in the cytosol. UDPglucose:alpha-D-galactose-1-phosphate uridylyltransferase (EC 2.7.7.12), encoded by LR027880_1_1169.
- Glucose-1-phosphate <=> D-glucose-6-phosphate in the cytosol. alpha-D-Glucose 1-phosphate 1,6-phosphomutase (EC 5.4.2.2), encoded by LR027880_1_1061 or LR027880_1_3388.
- Glucose-1-phosphate <=> beta-D-Glucose 6-phosphate in the cytosol. alpha-D-glucose 1,6-phosphomutase (EC 5.4.2.2), encoded by LR027880_1_1061 or LR027880_1_3388.
- UDP-N-acetylglucosamine <=> UDP-N-acetyl-D-galactosamine in the cytosol. UDP-N-acetyl-D-glucosamine 4-epimerase (EC 5.1.3.2), encoded by LR027880_1_2095.
- Ribose 1-phosphate <=> ribose-5-phosphate in the cytosol. D-Ribose 1,5-phosphomutase (EC 5.4.2.2), encoded by LR027880_1_1061 or LR027880_1_1668 or LR027880_1_3388.
- D-Glucose <=> beta-D-Glucose in the cytosol. D-glucose 1-epimerase (EC 5.1.3.3), encoded by LR027880_1_1270 or LR027880_1_3875.
- dTDPglucose <=> dTDP-galactose in the cytosol. dTDPglucose 4-epimerase (EC 5.1.3.2), encoded by LR027880_1_2095 or LR027880_1_3649.
- alpha-D-Hexose 1-phosphate <=> alpha-D-Hexose 6-phosphate in the cytosol. alpha-D-Hexose 1-phosphate 1,6-phosphomutase (EC 5.4.2.2), encoded by LR027880_1_1061 or LR027880_1_3388.
- beta D-Galactose <=> Galactose in the cytosol. aldose-1-epimerase (EC 5.1.3.3), encoded by LR027880_1_1270 or LR027880_1_3875.
- ATP + Galactose => H+ + ADP + D-Galactose 1-phosphate in the cytosol. ATP:D-galactose 1-phosphotransferase (EC 2.7.1.6), encoded by LR027880_1_1168.
- Ribose 1-phosphate <=> alpha-D-Ribose 5-phosphate in the cytosol. D-Ribose 1,5-phosphomutase (EC 5.4.2.2), encoded by LR027880_1_1061 or LR027880_1_1668 or LR027880_1_3388.
- ATP + beta D-Galactose => H+ + ADP + D-Galactose 1-phosphate in the cytosol. ATP:D-galactose 1-phosphotransferase (EC 2.7.1.6), encoded by LR027880_1_1168.
- ATP + alpha-D-Galactose => H+ + ADP + D-Galactose 1-phosphate in the cytosol. ATP:D-galactose 1-phosphotransferase (EC 2.7.1.6), encoded by LR027880_1_1168.